A KEGG organism pathway
Organism: Patiriisocius sp. Uisw_017 (Prokaryotes > Bacteria > Bacteroidota > Patiriisocius)
Genes are placed on KEGG's reference pathway by orthology. The organism may not use every step.
Only part of this genome's gene assignments is listed here.

Reactions
  D-erythro-1-(Imidazol-4-yl)glycerol 3-phosphate => 3-(Imidazol-4-yl)-2-oxopropyl phosphate. D-erythro-1-(Imidazol-4-yl)glycerol 3-phosphate <=> 3-(Imidazol-4-yl)-2-oxopropyl phosphate + H2O (R03457, EC 4.2.1.19). Catalysed by imidazoleglycerol-phosphate dehydratase / histidinol-phosphatase: hisB (ABXT67_14695).
  3-(Imidazol-4-yl)-2-oxopropyl phosphate <=> L-Histidinol phosphate. L-Histidinol phosphate + 2-Oxoglutarate <=> 3-(Imidazol-4-yl)-2-oxopropyl phosphate + L-Glutamate (R03243, EC 2.6.1.9). Catalysed by histidinol-phosphate aminotransferase: hisC (ABXT67_14700).
  L-Histidinol phosphate => L-Histidinol. L-Histidinol phosphate + H2O <=> L-Histidinol + Orthophosphate (R03013, EC 3.1.3.15). Catalysed by imidazoleglycerol-phosphate dehydratase / histidinol-phosphatase: hisB.

Name of this pathway: Histidine metabolism - Patiriisocius sp. Uisw_017
KEGG pathway pati00340
Class: Metabolism > Amino acid metabolism
